Pathway: Lysosome - Francisella tularensis subsp. holarctica PHIT-FT049
KEGG pathway fto04142
Organism: Francisella tularensis subsp. holarctica PHIT-FT049 (Prokaryotes > Bacteria > other Gammaproteobacteria > Francisella)
Genes are placed on KEGG's reference pathway by orthology. The organism may not use every step.
Class: Cellular Processes > Transport and catabolism

Lysosomes are membrane-delimited organelles in animal cells serving as the cell's main digestive compartment to which all sorts of macromolecules are delivered for degradation. They contain more than 40 hydrolases in an acidic environment (pH of about 5). After synthesis in the ER, lysosomal enzymes are decorated with mannose-6-phosphate residues, which are recognized by mannose-6-phosphate receptors in the trans-Golgi network. They are packaged into clathrin-coated vesicles and are transported to late endosomes. Substances for digestion are acquired by the lysosomes via a series of processes including endocytosis, phagocytosis, and autophagy.

Genes:
* X557_00190: acid phosphatase [K14410; EC 3.1.3.2]
